Rubisco shunt in Streptococcus thermophilus JIM 8232
Subsystem of Generated by homology with MetaCyc database (JunGeng/Microbiota-D3), a genome-scale metabolic model of Streptococcus thermophilus JIM 8232. It holds 6 reactions and 5 genes.

1. enolase;phosphoglycerate enolase;phosphopyruvate hydratase (2PGADEHYDRAT-RXN), EC 4.2.1.11
   2-phospho-D-glycerate <-> phosphoenolpyruvate + H2O  (system)
   Genes: WP_011680939.1

2. pyruvate kinase (PEPDEPHOS-RXN), EC 2.7.1.40
   ADP + phosphoenolpyruvate + H+ -> ATP + pyruvate  (system)
   Genes: WP_014621699.1

3. transketolase;D-fructose 6-phosphate:D-glyceraldehyde-3-phosphate glycolaldehydetransferase (2TRANSKETO-RXN), EC 2.2.1.1
   D-erythrose 4-phosphate + D-xylulose 5-phosphate <-> beta-D-fructofuranose 6-phosphate + D-glyceraldehyde 3-phosphate  (system)
   Genes: WP_011680734.1

4. transketolase;sedoheptulose-7-phosphate:D-glyceraldehyde-3-phosphate glycoaldehyde transferase (1TRANSKETO-RXN), EC 2.2.1.1
   Sedoheptulose7-phosphate + D-glyceraldehyde 3-phosphate <-> ribose-5-phosphate + D-xylulose 5-phosphate  (system)
   Genes: WP_011680734.1

5. ribose-5-phosphate isomerase;ribose-5-phosphate isomerase A;ribose 5-phosphate isomerase (RIB5PISOM-RXN), EC 5.3.1.6
   ribose-5-phosphate <-> D-ribulose 5-phosphate  (system)
   Genes: rpiA

6. ribulose-phosphate 3-epimerase;ribulose phosphate 3-epimerase;pentose-5-phosphate 3-epimerase (RIBULP3EPIM-RXN), EC 5.1.3.1
   D-ribulose 5-phosphate <-> D-xylulose 5-phosphate  (system)
   Genes: rpe